De Novo Triacylglycerol Biosynthesis TG(20:0/18:1(9Z)/18:1(11Z)) (SMP0019095, PW019970)

Organism: Homo sapiens
Category: Metabolite Pathway / Metabolic

Description
A triglyceride (TG, triacylglycerol, TAG, or triacylglyceride) is an ester derived from glycerol and three fatty acids. Triglycerides are the main constituents of body fat in humans and other animals, as well as vegetable fat. They are also present in the blood to enable the bidirectional transference of adipose fat and blood glucose from the liver, and are a major component of human skin oils. (Wikipedia) De novo biosynthesis of triglycerides is also known as the phosphatidic acid pathway, and it is mainly associated with the liver and adipose tissue. All membrane-localized enzymes are coloured dark green in the image. First, dihydroxyacetone phosphate (or glycerone phosphate) from glycolysis is used by the cytosolic enzyme glycerol-3-phosphate dehydrogenase [NAD(+)] to synthesize sn-glycerol 3-phosphate. Second, the mitochondrial outer membrane enzyme glycerol-3-phosphate acyltransferase esterifies an acyl-group to the sn-1 position of sn-glycerol 3-phosphate to form 1-acyl-sn-glycerol 3-phosphate (lysophosphatidic acid or LPA). The next three steps are localized to the endoplasmic reticulum membrane. The enzyme 1-acyl-sn-glycerol-3-phosphate acyltransferase converts LPA into phosphatidic acid (1,2-diacyl-sn-glycerol 3-phosphate) by esterifying an acyl-group to the sn-2 position of the glycerol backbone. Next, magnesium-dependent phosphatidate phosphatase catalyzes the conversion of phosphatidic acid into diacylglycerol. Last, the enzyme diacylglycerol O-acyltransferase synthesizes triacylglycerol from diacylglycerol and a fatty acyl-CoA.

Steps
1. NADH + Dihydroxyacetone phosphate + Hydrogen Ion => NAD + Glycerol 3-phosphate; catalysed by Glycerol-3-phosphate dehydrogenase [NAD(+)], cytoplasmic (GPD1)
2. Eicosanoyl-CoA + Glycerol 3-phosphate => Coenzyme A + LPA(20:0/0:0); catalysed by Glycerol-3-phosphate acyltransferase 1, mitochondrial (GPAM)
3. LPA(20:0/0:0) + Oleoyl-CoA => Coenzyme A + PA(20:0/18:1(9Z)); catalysed by 1-acyl-sn-glycerol-3-phosphate acyltransferase alpha (AGPAT1)
4. Water + PA(20:0/18:1(9Z)) => DG(20:0/18:1(9Z)/0:0) + Phosphate; catalysed by Phosphatidate phosphatase LPIN1 (LPIN1)
5. DG(20:0/18:1(9Z)/0:0) + cis-Vaccenoyl-CoA => Coenzyme A + TG(20:0/18:1(9Z)/18:1(11Z)); catalysed by Diacylglycerol O-acyltransferase 1 (DGAT1)

Linked pathways
Glycolysis via Dihydroxyacetone phosphate

Proteins
Glycerol-3-phosphate acyltransferase 1, mitochondrial (GPAM, Q9HCL2); Glycerol-3-phosphate dehydrogenase [NAD(+)], cytoplasmic (GPD1, P21695); 1-acyl-sn-glycerol-3-phosphate acyltransferase alpha (AGPAT1, Q99943); Diacylglycerol O-acyltransferase 1 (DGAT1, O75907); Phosphatidate phosphatase LPIN1 (LPIN1, Q14693)

Metabolites
Coenzyme A; DG(20:0/18:1(9Z)/0:0); Dihydroxyacetone phosphate; Eicosanoyl-CoA; Glycerol 3-phosphate; Hydrogen Ion; LPA(20:0/0:0); NAD; NADH; Oleoyl-CoA; PA(20:0/18:1(9Z)); Phosphate; TG(20:0/18:1(9Z)/18:1(11Z)); Water; cis-Vaccenoyl-CoA

References
PMID 18238778, PMID 21873652, PMID 16214399, PMID 8944226, PMID 24549054, PMID 7772607, PMID 14702039, PMID 17974005